Pathway: Pyrimidine metabolism - Shewanella sp. MR-4
KEGG pathway she00240
Organism: Shewanella sp. MR-4 (Prokaryotes > Bacteria > other Gammaproteobacteria > Shewanella)
Projected from a reference pathway through KEGG orthologs, so not all of it need apply to this organism.
Class: Metabolism > Nucleotide metabolism

[Pyrimidine deoxyribonucleotide biosynthesis, UDP => dTTP (module M00938, complete in this genome)]
(1) UDP => dUDP. dUDP + Thioredoxin disulfide + H2O <=> Thioredoxin + UDP (R02018, EC 1.17.4.1). Catalysed by ribonucleoside-diphosphate reductase alpha chain: Shewmr4_1916; ribonucleoside-diphosphate reductase beta chain: Shewmr4_1915.
(2) dUDP <=> dUTP. ATP + dUDP <=> ADP + dUTP (R02331, EC 2.7.4.6). Catalysed by nucleoside-diphosphate kinase: Shewmr4_1747.
(3) dUTP => dUMP. dUTP + H2O <=> dUMP + Diphosphate (R02100, EC 3.6.1.23). Catalysed by dUTP diphosphatase: Shewmr4_3599.
(4) dUMP => dTMP. dUMP + 5,10-Methylenetetrahydrofolate <=> Dihydrofolate + dTMP (R02101, EC 2.1.1.45). Catalysed by thymidylate synthase: Shewmr4_2861.
(5) dTMP => dTDP. ATP + dTMP <=> ADP + dTDP (R02094, EC 2.7.4.9). Catalysed by dTMP kinase: Shewmr4_1661.
(6) dTDP <=> dTTP. ATP + dTDP <=> ADP + dTTP (R02093, EC 2.7.4.6). Catalysed by nucleoside-diphosphate kinase: Shewmr4_1747.

[Pyrimidine ribonucleotide biosynthesis, UMP => UDP/UTP,CDP/CTP (module M00052, complete in this genome)]
(1) UMP <=> UDP. ATP + UMP <=> ADP + UDP (R00158, EC 2.7.4.22). Catalysed by uridylate kinase: Shewmr4_2639.
(2) UDP <=> UTP. ATP + UDP <=> ADP + UTP (R00156, EC 2.7.4.6). Catalysed by nucleoside-diphosphate kinase: Shewmr4_1747.
(3) UTP => CTP. ATP + UTP + Ammonia <=> ADP + Orthophosphate + CTP (R00571, EC 6.3.4.2). Catalysed by CTP synthase: Shewmr4_1114. Alternatively: ATP + UTP + L-Glutamine + H2O <=> ADP + Orthophosphate + CTP + L-Glutamate (R00573, EC 6.3.4.2). Catalysed by CTP synthase: Shewmr4_1114.
(4) CTP <=> CDP. ATP + CDP <=> ADP + CTP (R00570, EC 2.7.4.6). Catalysed by nucleoside-diphosphate kinase: Shewmr4_1747.

[Deoxyribonucleotide biosynthesis, ADP/GDP/CDP/UDP => dATP/dGTP/dCTP/dUTP (module M00053, complete in this genome)]
(1) ADP => dADP. dADP + Thioredoxin disulfide + H2O <=> Thioredoxin + ADP (R02017, EC 1.17.4.1). Catalysed by ribonucleoside-diphosphate reductase alpha chain: Shewmr4_1916; ribonucleoside-diphosphate reductase beta chain: Shewmr4_1915.
(2) dADP => dATP. ATP + dADP <=> ADP + dATP (R01137, EC 2.7.4.6). Catalysed by nucleoside-diphosphate kinase: Shewmr4_1747.
(3) New starting compound: GDP => dGDP. dGDP + Thioredoxin disulfide + H2O <=> GDP + Thioredoxin (R02019, EC 1.17.4.1). Catalysed by ribonucleoside-diphosphate reductase alpha chain: Shewmr4_1916; ribonucleoside-diphosphate reductase beta chain: Shewmr4_1915.
(4) dGDP => dGTP. ATP + dGDP <=> ADP + dGTP (R01857, EC 2.7.4.6). Catalysed by nucleoside-diphosphate kinase: Shewmr4_1747.
(5) New starting compound: CDP => dCDP. dCDP + Thioredoxin disulfide + H2O <=> Thioredoxin + CDP (R02024, EC 1.17.4.1). Catalysed by ribonucleoside-diphosphate reductase alpha chain: Shewmr4_1916; ribonucleoside-diphosphate reductase beta chain: Shewmr4_1915.
(6) dCDP <=> dCTP. ATP + dCDP <=> ADP + dCTP (R02326, EC 2.7.4.6). Catalysed by nucleoside-diphosphate kinase: Shewmr4_1747.
(7) New starting compound: UDP => dUDP. Reaction R02018 (Shewmr4_1916, Shewmr4_1915), as in step 1 of module M00938.
(8) dUDP <=> dUTP. Reaction R02331 (Shewmr4_1747), as in step 2 of module M00938.

[De novo pyrimidine biosynthesis, glutamine (+ PRPP) => UMP (module M00051, partly present)]
(1) L-Glutamine => Carbamoyl phosphate. 2 ATP + L-Glutamine + HCO3- + H2O <=> 2 ADP + Orthophosphate + L-Glutamate + Carbamoyl phosphate (R00575, EC 6.3.5.5). Catalysed by carbamoyl-phosphate synthase large subunit: Shewmr4_0966; carbamoyl-phosphate synthase small subunit: Shewmr4_0965.
(2) Carbamoyl phosphate => N-Carbamoyl-L-aspartate. Carbamoyl phosphate + L-Aspartate <=> Orthophosphate + N-Carbamoyl-L-aspartate (R01397, EC 2.1.3.2). Catalysed by aspartate carbamoyltransferase catalytic subunit: Shewmr4_2892.
(3) N-Carbamoyl-L-aspartate <=> (S)-Dihydroorotate. (S)-Dihydroorotate + H2O <=> N-Carbamoyl-L-aspartate (R01993, EC 3.5.2.3). Catalysed by dihydroorotase: Shewmr4_0860.
(4) (S)-Dihydroorotate <=> Orotate. (S)-Dihydroorotate + Quinone <=> Orotate + Hydroquinone (R01868, EC 1.3.5.2). Catalysed by dihydroorotate dehydrogenase: Shewmr4_1681.
(5) Orotate + 5-Phospho-alpha-D-ribose 1-diphosphate <=> Orotidine 5'-phosphate. Orotidine 5'-phosphate + Diphosphate <=> Orotate + 5-Phospho-alpha-D-ribose 1-diphosphate (R01870, EC 2.4.2.10). Catalysed by orotate phosphoribosyltransferase: Shewmr4_3603.
(6) Orotidine 5'-phosphate => UMP. Orotidine 5'-phosphate <=> UMP + CO2 (R00965, EC 4.1.1.23). Catalysed by orotidine-5'-phosphate decarboxylase: Shewmr4_1928.

[Further reactions]
  Uracil => UMP. UMP + Diphosphate <=> Uracil + 5-Phospho-alpha-D-ribose 1-diphosphate (R00966, EC 2.4.2.9). Catalysed by uracil phosphoribosyltransferase: Shewmr4_2379.
  UMP => Uridine. UMP + H2O <=> Uridine + Orthophosphate (R00963, EC 3.1.3.5, 3.1.3.-). Catalysed by 5'-nucleotidase: Shewmr4_1223; 5'-nucleotidase: Shewmr4_2382; 5'/3'-nucleotidase: Shewmr4_1120; pyrimidine 5'-nucleotidase: Shewmr4_3606; 5'-nucleotidase / UDP-sugar diphosphatase: Shewmr4_2264.
  Uridine => UMP. ATP + Uridine <=> ADP + UMP (R00964, EC 2.7.1.48). Catalysed by uridine kinase: Shewmr4_1657.
  UMP => Uracil. UMP + H2O <=> Uracil + D-Ribose 5-phosphate (R12955, EC 3.2.2.10). Catalysed by pyrimidine/purine-5'-nucleotide nucleosidase: Shewmr4_2715.
  Uridine => UMP. UTP + Uridine <=> UDP + UMP (R00967). Catalysed by uridine kinase: Shewmr4_1657.
  Uridine => UMP. GTP + Uridine <=> GDP + UMP (R00968, EC 2.7.1.48). Catalysed by uridine kinase: Shewmr4_1657.
  Uridine => UMP. ITP + Uridine <=> IDP + UMP (R00970). Catalysed by uridine kinase: Shewmr4_1657.
  Uridine => Uracil. Uridine + H2O <=> Uracil + D-Ribose (R01080, EC 3.2.2.3, 3.2.2.8). Catalysed by pyrimidine-specific ribonucleoside hydrolase: Shewmr4_3306.
  Uridine <=> Uracil. Uridine + Orthophosphate <=> Uracil + alpha-D-Ribose 1-phosphate (R01876, EC 2.4.2.2, 2.4.2.3). Catalysed by uridine phosphorylase: Shewmr4_3505; purine/pyrimidine-nucleoside phosphorylase: Shewmr4_0262.
  Uridine => UMP. dGTP + Uridine <=> dGDP + UMP (R01880). Catalysed by uridine kinase: Shewmr4_1657.
  Uridine => UMP. dTTP + Uridine <=> dTDP + UMP (R02097). Catalysed by uridine kinase: Shewmr4_1657.
  Uridine => UMP. dCTP + Uridine <=> dCDP + UMP (R02327). Catalysed by uridine kinase: Shewmr4_1657.
  Uridine => UMP. dUTP + Uridine <=> dUDP + UMP (R02332). Catalysed by uridine kinase: Shewmr4_1657.
  dUMP => dUDP. ATP + dUMP <=> ADP + dUDP (R02098, EC 2.7.4.9). Catalysed by dTMP kinase: Shewmr4_1661.
  dUMP => Deoxyuridine. dUMP + H2O <=> Deoxyuridine + Orthophosphate (R02102, EC 3.1.3.5, 3.1.3.89, 3.1.3.-). Catalysed by 5'-nucleotidase: Shewmr4_1223; 5'-nucleotidase: Shewmr4_2382; 5'/3'-nucleotidase: Shewmr4_1120; 5'-deoxynucleotidase: Shewmr4_2041; pyrimidine 5'-nucleotidase: Shewmr4_3606; 5'-nucleotidase / UDP-sugar diphosphatase: Shewmr4_2264.
  Deoxyuridine => dUMP. ATP + Deoxyuridine <=> ADP + dUMP (R02099, EC 2.7.1.21). Catalysed by thymidine kinase: Shewmr4_1357.
  Deoxyuridine <=> Uracil. Deoxyuridine + Orthophosphate <=> Uracil + 2-Deoxy-D-ribose 1-phosphate (R02484, EC 2.4.2.3, 2.4.2.4). Catalysed by uridine phosphorylase: Shewmr4_3505; thymidine phosphorylase: Shewmr4_1038.
  dTMP => Thymidine. dTMP + H2O <=> Thymidine + Orthophosphate (R01569, EC 3.1.3.5, 3.1.3.89, 3.1.3.-). Catalysed by 5'-nucleotidase: Shewmr4_1223; 5'-nucleotidase: Shewmr4_2382; 5'/3'-nucleotidase: Shewmr4_1120; 5'-deoxynucleotidase: Shewmr4_2041; pyrimidine 5'-nucleotidase: Shewmr4_3606; 5'-nucleotidase / UDP-sugar diphosphatase: Shewmr4_2264.
  Thymidine => dTMP. ATP + Thymidine <=> ADP + dTMP (R01567, EC 2.7.1.21). Catalysed by thymidine kinase: Shewmr4_1357.
  dTMP => Thymine. dTMP + H2O <=> Thymine + 2-Deoxy-D-ribose 1-phosphate (R12956, EC 3.2.2.10). Catalysed by pyrimidine/purine-5'-nucleotide nucleosidase: Shewmr4_2715.
  Thymidine <=> Thymine + 2-Deoxy-D-ribose 1-phosphate. Thymidine + Orthophosphate <=> Thymine + 2-Deoxy-D-ribose 1-phosphate (R01570, EC 2.4.2.2, 2.4.2.4). Catalysed by thymidine phosphorylase: Shewmr4_1038; purine/pyrimidine-nucleoside phosphorylase: Shewmr4_0262.
  dTTP => dTMP. dTTP + H2O <=> dTMP + Diphosphate (R11323, EC 3.6.1.9, 3.6.1.-). Catalysed by nucleoside triphosphate diphosphatase: Shewmr4_1113; nucleoside triphosphate pyrophosphatase: Shewmr4_3469.
  UTP => UMP. UTP + H2O <=> UMP + Diphosphate (R00662, EC 3.6.1.9, 3.6.1.-). Catalysed by nucleoside triphosphate diphosphatase: Shewmr4_1113; nucleoside triphosphate pyrophosphatase: Shewmr4_3469; UTP pyrophosphatase: Shewmr4_2446.
  UTP => dUTP. UTP + Formate <=> dUTP + CO2 + H2O (R11635, EC 1.1.98.6). Catalysed by ribonucleoside-triphosphate reductase (formate): Shewmr4_2441.
  CTP => CMP. CTP + H2O <=> CMP + Diphosphate (R00515, EC 3.6.1.9, 3.6.1.-). Catalysed by nucleoside triphosphate diphosphatase: Shewmr4_1113; nucleoside triphosphate pyrophosphatase: Shewmr4_3469.
  CMP => Cytosine. CMP + H2O <=> Cytosine + D-Ribose 5-phosphate (R00510, EC 3.2.2.10). Catalysed by pyrimidine/purine-5'-nucleotide nucleosidase: Shewmr4_2715.
  Cytosine => Uracil. Cytosine + H2O <=> Uracil + Ammonia (R00974, EC 3.5.4.1). Catalysed by cytosine/creatinine deaminase: Shewmr4_2798.
  Cytosine <=> Cytidine. Cytidine + Orthophosphate <=> Cytosine + alpha-D-Ribose 1-phosphate (R02296, EC 2.4.2.2). Catalysed by purine/pyrimidine-nucleoside phosphorylase: Shewmr4_0262.
  Cytidine => CMP. ATP + Cytidine <=> ADP + CMP (R00513, EC 2.7.1.48). Catalysed by uridine kinase: Shewmr4_1657.
  CMP => Cytidine. CMP + H2O <=> Cytidine + Orthophosphate (R00511, EC 3.1.3.5, 3.1.3.-). Catalysed by 5'-nucleotidase: Shewmr4_1223; 5'-nucleotidase: Shewmr4_2382; 5'/3'-nucleotidase: Shewmr4_1120; pyrimidine 5'-nucleotidase: Shewmr4_3606; 5'-nucleotidase / UDP-sugar diphosphatase: Shewmr4_2264.
  Cytidine => CMP. UTP + Cytidine <=> UDP + CMP (R00516). Catalysed by uridine kinase: Shewmr4_1657.
  CMP <=> CDP. ATP + CMP <=> ADP + CDP (R00512, EC 2.7.4.25). Catalysed by CMP/dCMP kinase: Shewmr4_1923.
  dCMP => Deoxycytidine. dCMP + H2O <=> Deoxycytidine + Orthophosphate (R01664, EC 3.1.3.5, 3.1.3.89, 3.1.3.-). Catalysed by 5'-nucleotidase: Shewmr4_1223; 5'-nucleotidase: Shewmr4_2382; 5'/3'-nucleotidase: Shewmr4_1120; 5'-deoxynucleotidase: Shewmr4_2041; pyrimidine 5'-nucleotidase: Shewmr4_3606; 5'-nucleotidase / UDP-sugar diphosphatase: Shewmr4_2264.
  dCMP <=> dCDP. ATP + dCMP <=> ADP + dCDP (R01665, EC 2.7.4.25). Catalysed by CMP/dCMP kinase: Shewmr4_1923.
  2'-Deoxy-5-hydroxymethylcytidine-5'-diphosphate => 2'-Deoxy-5-hydroxymethylcytidine-5'-triphosphate. 2'-Deoxy-5-hydroxymethylcytidine-5'-diphosphate + ATP <=> 2'-Deoxy-5-hydroxymethylcytidine-5'-triphosphate + ADP (R00139, EC 2.7.4.6). Catalysed by nucleoside-diphosphate kinase: Shewmr4_1747.
  Deoxycytidine => Deoxyuridine. Deoxycytidine + H2O <=> Deoxyuridine + Ammonia (R02485, EC 3.5.4.5). Catalysed by cytidine deaminase: Shewmr4_2411.
  dCTP => dUTP. dCTP + H2O <=> dUTP + Ammonia (R02325, EC 3.5.4.13). Catalysed by dCTP deaminase: Shewmr4_1658.
  Cytidine => CMP. GTP + Cytidine <=> GDP + CMP (R00517, EC 2.7.1.48). Catalysed by uridine kinase: Shewmr4_1657.
  Cytidine => CMP. dATP + Cytidine <=> dADP + CMP (R01548). Catalysed by uridine kinase: Shewmr4_1657.
  Cytidine => Uridine. Cytidine + H2O <=> Uridine + Ammonia (R01878, EC 3.5.4.5). Catalysed by cytidine deaminase: Shewmr4_2411.
  Cytidine => CMP. dGTP + Cytidine <=> dGDP + CMP (R02091). Catalysed by uridine kinase: Shewmr4_1657.
  Cytidine => Cytosine. Cytidine + H2O <=> Cytosine + D-Ribose (R02137, EC 3.2.2.8). Catalysed by pyrimidine-specific ribonucleoside hydrolase: Shewmr4_3306.
  Cytidine => CMP. dCTP + Cytidine <=> dCDP + CMP (R02371). Catalysed by uridine kinase: Shewmr4_1657.
  Cytidine => CMP. dUTP + Cytidine <=> dUDP + CMP (R02372). Catalysed by uridine kinase: Shewmr4_1657.
  CTP => dCTP. CTP + Formate <=> dCTP + CO2 + H2O (R11636, EC 1.1.98.6). Catalysed by ribonucleoside-triphosphate reductase (formate): Shewmr4_2441.
  5-Methylcytosine => Thymine. 5-Methylcytosine + H2O <=> Thymine + Ammonia (R01411, EC 3.5.4.1). Catalysed by cytosine/creatinine deaminase: Shewmr4_2798.
  2',3'-Cyclic UMP => 3'-UMP. 2',3'-Cyclic UMP + H2O <=> 3'-UMP (R03538, EC 3.1.4.16). Catalysed by 2',3'-cyclic-nucleotide 2'-phosphodiesterase / 3'-nucleotidase: Shewmr4_1524.
  3'-UMP => Uridine. 3'-UMP + H2O <=> Uridine + Orthophosphate (R01877, EC 3.1.3.6). Catalysed by 2',3'-cyclic-nucleotide 2'-phosphodiesterase / 3'-nucleotidase: Shewmr4_1524; 5'/3'-nucleotidase: Shewmr4_1120.
  2',3'-Cyclic CMP => 3'-CMP. 2',3'-Cyclic CMP + H2O <=> 3'-CMP (R03929, EC 3.1.4.16). Catalysed by 2',3'-cyclic-nucleotide 2'-phosphodiesterase / 3'-nucleotidase: Shewmr4_1524.
  3'-CMP => Cytidine. 3'-CMP + H2O <=> Cytidine + Orthophosphate (R02370, EC 3.1.3.6). Catalysed by 2',3'-cyclic-nucleotide 2'-phosphodiesterase / 3'-nucleotidase: Shewmr4_1524; 5'/3'-nucleotidase: Shewmr4_1120.

[Compounds on the reference map, across all species]
UDP; DNA; RNA; CMP; CTP; L-Glutamine; UTP; Urea; beta-Alanine; UMP; Uracil; CDP; 5-Phospho-alpha-D-ribose 1-diphosphate; Carbamoyl phosphate; Thymine; Thymidine; 3-Oxopropanoate; dCMP; Orotate; Uridine; (S)-Dihydroorotate; dTDP; dTMP; dUMP; Cytosine; Malonate; 5,6-Dihydrouracil; N-Carbamoyl-L-aspartate; dCTP; dTTP; dUTP; Cytidine; Deoxyuridine; 2-Deoxy-D-ribose 1-phosphate; dCDP; Barbiturate; Deoxycytidine; 3',5'-Cyclic CMP; 3-Hydroxypropanoate; Orotidine 5'-phosphate; Pseudouridine 5'-phosphate; (R)-3-Amino-2-methylpropanoate; dUDP; 3'-UMP; Carbamate; Pseudouridine; Methylmalonate; 2',3'-Cyclic CMP; 2',3'-Cyclic UMP; 5-Methylcytosine; 3-Ureidopropionate; 5-Hydroxymethyldeoxycytidylate; 5-Methylbarbiturate; 3'-CMP; P1,P4-Bis(5'-uridyl) tetraphosphate; 2'-Deoxy-5-hydroxymethylcytidine-5'-diphosphate; 2'-Deoxy-5-hydroxymethylcytidine-5'-triphosphate; 3-Oxo-3-ureidopropanoate; (Z)-3-Ureidoacrylate peracid; (Z)-3-Peroxyaminoacrylate; Aminoacrylate; Ureidoacrylate; 3-Oxo-3-ureidoisobutyrate; (R)-5,6-Dihydrothymine; (R)-3-Ureidoisobutyrate; 3',5'-Cyclic UMP

[Modules complete in this genome]
  Pyrimidine ribonucleotide biosynthesis, UMP => UDP/UTP,CDP/CTP (M00052)
  Deoxyribonucleotide biosynthesis, ADP/GDP/CDP/UDP => dATP/dGTP/dCTP/dUTP (M00053)
  Pyrimidine deoxyribonucleotide biosynthesis, UDP => dTTP (M00938)

[Related pathways]
  Pentose phosphate pathway; Arginine biosynthesis; Alanine, aspartate and glutamate metabolism; Valine, leucine and isoleucine degradation; beta-Alanine metabolism
